One subsystem of 2026724.0 (lanl/friendlyNets), a genome-scale metabolic model of Chloroflexota bacterium: 5 reactions and 7 genes.
The model file names no subsystems; reactions are grouped by the subsystem or pathway that their identifiers have in BiGG, VMH, KEGG or MetaCyc, so a group may be only a fragment of its pathway.

reaction | equation | compartment | EC | gene rule | PMID
L-Arabinose aldose-ketose-isomerase | L-Arabinose ⇌ L-Ribulose | cytosol | 5.3.1.4 | UCD98410.1 | -
D-xylose aldose-ketose-isomerase | Xylose ⇌ D-Lyxulose | cytosol | 5.3.1.5 | UCE00794.1 or UCE00797.1 | -
ATP:D-xylulose 5-phosphotransferase | D-Lyxulose + ATP → D-Xylulose5-phosphate + ADP + H+ | cytosol | 2.7.1.17 | UCD98658.1 or UCE00796.1 | -
UTP:alpha-D-glucose-1-phosphate uridylyltransferase | UTP + Glucose-1-phosphate → PPi + UDP-glucose | cytosol | 2.7.7.9 | UCD97388.1 | -
UDP-glucose:NAD+ 6-oxidoreductase | UDP-glucose + H2O + 2 NAD ⇌ UDPglucuronate + 2 NADH + 3 H+ | cytosol | 1.1.1.22 | UCD99158.1 | -

Genes: UCD99158.1, UCD98658.1, UCE00796.1, UCD98410.1, UCE00794.1, UCE00797.1, UCD97388.1

Subsystem: Pentose and glucuronate interconversions